Path2Models BMID000000140472: Cysteine and methionine metabolism
Organism: Staphylococcus aureus (strain USA300 / TCH1516)
26 reactions and 18 genes.
The model assigns no subsystems; reactions are grouped by the KEGG pathway of their KEGG reaction, so a group may be only a fragment of its pathway. Arrows are two-way because the pipeline did not curate directions.

reaction | equation | compartment | EC | gene rule | PMID
ATP:L-aspartate 4-phosphotransferase | ATP + L-aspartate(1-) ⇌ 4-phosphonato-L-aspartic acid(2-) + ADP | intracellular | 2.7.2.4 | USA300HOU_1271 or USA300HOU_1328 | -
L-Aspartate-4-semialdehyde:NADP+ oxidoreductase (phosphorylating) | H(+) + 4-phosphonato-L-aspartic acid(2-) + NADPH ⇌ L-aspartate 4-semialdehyde + NADP(+) + phosphate | intracellular | 1.2.1.11 | USA300HOU_1329 | -
L-Homoserine:NAD+ oxidoreductase | H(+) + NADH(2-) + L-aspartate 4-semialdehyde ⇌ L-homoserine zwitterion + NAD(+) | intracellular | 1.1.1.3 | USA300HOU_1273 | -
L-homoserine:NADP+ oxidoreductase | H(+) + L-aspartate 4-semialdehyde + NADPH ⇌ L-homoserine zwitterion + NADP(+) | intracellular | 1.1.1.3 | USA300HOU_1273 | -
Acetyl-CoA:L-homoserine O-acetyltransferase | CoA + O-acetyl-L-homoserine zwitterion ⇌ acetyl-CoA(4-) + L-homoserine zwitterion | intracellular | 2.3.1.31 | USA300HOU_0012 | -
acetyl-CoA:L-serine O-acetyltransferase | CoA + O-acetyl-L-serine zwitterion ⇌ acetyl-CoA(4-) + L-serine | intracellular | 2.3.1.30 | USA300HOU_0522 | -
L-Serine hydro-lyase | 2-aminoacrylic acid + H2O ⇌ L-serine | intracellular | 4.3.1.17 | USA300HOU_2521 or USA300HOU_2522 | -
3-Mercaptolactate:NAD+ oxidoreductase | H(+) + NADH(2-) + 3-mercaptopyruvate ⇌ NAD(+) + 3-Mercaptolactate | intracellular | 1.1.1.27 | USA300HOU_0251 | -
Methylthioadenosine methylthioribohydrolase | adenine + 5-S-methyl-5-thio-alpha-D-ribofuranose ⇌ 5'-S-methyl-5'-thioadenosine + H2O | intracellular | 3.2.2.16, 3.2.2.9 | USA300HOU_1600 | -
L-cystathionine L-homocysteine-lyase (deaminating; pyruvate-forming) | H2O + L-cystathionine dizwitterion ⇌ homocysteine zwitterion + NH4(+) + pyruvate | intracellular | 4.4.1.8 | USA300HOU_0379 | -
5-Methyltetrahydropteroyltri-L-glutamate:L-homocysteine S-methyltransferase | homocysteine zwitterion + 5-methyltetrahydropteroyltri-L-glutamate(4-) ⇌ tetrahydropteroyltri-L-glutamate(4-) + L-methionine zwitterion | intracellular | 2.1.1.14 | USA300HOU_0377 or USA300HOU_0378 | -
ATP:L-methionine S-adenosyltransferase | H2O + ATP + L-methionine zwitterion ⇌ diphosphate(3-) + S-adenosyl-L-methionine + phosphate | intracellular | 2.5.1.6 | USA300HOU_1777 | -
S-Adenosyl-L-methionine:L-homocysteine S-methyltransferase | H(+) + S-adenosyl-L-homocysteine + L-methionine zwitterion ⇌ homocysteine zwitterion + S-adenosyl-L-methionine | intracellular | 2.1.1.-, 2.1.1.10 | USA300HOU_0378 or USA300HOU_0377 | -
S-(5-deoxy-D-ribos-5-yl)-L-homocysteine homocysteine-lyase [(4S)-4,5-dihydroxypentan-2,3-dione-forming] | homocysteine zwitterion + (S)-4,5-dihydroxypentane-2,3-dione ⇌ S-(5-deoxy-D-ribos-5-yl)-L-homocysteine zwitterion | intracellular | 4.4.1.21 | USA300HOU_2123 | -
S-Adenosyl-L-homocysteine homocysteinylribohydrolase | adenine + S-(5-deoxy-D-ribos-5-yl)-L-homocysteine zwitterion ⇌ S-adenosyl-L-homocysteine + H2O | intracellular | 3.2.2.9 | USA300HOU_1600 | -
O4-succinyl-L-homoserine:hydrogen sulfide S-(3-amino-3-carboxypropyl)transferase | O-succinyl-L-homoserinate(1-) + hydrogen sulfide ⇌ homocysteine zwitterion + succinate(2-) | intracellular | 2.5.1.-, 2.5.1.48, 4.2.99.9 | USA300HOU_0380 | -
O-acetyl-L-homoserine acetate-lyase (L-homocysteine forming) | H(+) + thioredoxin + trioxidosulfanidosulfate(1-) + O-acetyl-L-homoserine zwitterion ⇌ homocysteine zwitterion + thioredoxin disulfide + acetate + HSO(3)(-) | intracellular | 2.5.1.49 | USA300HOU_0380 | -
O3-acetyl-L-serine:hydrogen-sulfide 2-amino-2-carboxyethyltransferase | acetate + L-cysteine zwitterion ⇌ O-acetyl-L-serine zwitterion + hydrogen sulfide | intracellular | 2.5.1.47, 2.5.1.49, 2.5.1.65, 4.2.99.8 | USA300HOU_0127 or USA300HOU_0507 | -
L-Cysteine hydrogen-sulfide-lyase (deaminating; pyruvate-forming) | H2O + L-cysteine zwitterion ⇌ H(+) + NH4(+) + pyruvate + hydrogen sulfide | intracellular | 4.1.99.1, 4.4.1.1, 4.4.1.8 | USA300HOU_0379 | -
O-acetyl-L-homoserine:hydrogen sulfide S-(3-amino-3-carboxypropyl)transferase | O-acetyl-L-homoserine zwitterion + hydrogen sulfide ⇌ homocysteine zwitterion + acetate | intracellular | 2.5.1.49, 4.2.99.10, 4.2.99.8 | USA300HOU_0380 | -
O-Acetyl-L-homoserine succinate-lyase (adding cysteine) | H(+) + acetate + L-cystathionine dizwitterion ⇌ L-cysteine zwitterion + O-acetyl-L-homoserine zwitterion | intracellular | 2.5.1.48, 2.5.1.49, 4.2.99.9 | USA300HOU_0380 | -
O-Succinyl-L-homoserine succinate-lyase (adding cysteine) | H(+) + succinate(2-) + L-cystathionine dizwitterion ⇌ L-cysteine zwitterion + O-succinyl-L-homoserinate(1-) | intracellular | 2.5.1.48, 4.2.99.9 | USA300HOU_0380 | -
O-Succinyl-L-homoserine succinate-lyase (deaminating; 2-oxobutanoate-forming) | H(+) + H2O + O-succinyl-L-homoserinate(1-) ⇌ 2 H(+) + NH4(+) + 2-oxobutanoate + succinate(2-) | intracellular | 2.5.1.48, 4.2.99.9 | USA300HOU_0380 | -
L-Cystine L-Cysteine-lyase (deaminating) | H2O + L-cystine zwitterion ⇌ NH4(+) + pyruvate + 3-disulfanyl-L-alanine zwitterion | intracellular | 4.4.1.1, 4.4.1.8 | USA300HOU_0379 | -
5-Methyltetrahydrofolate:L-homocysteine S-methyltransferase | L-methionine zwitterion + (6S)-5,6,7,8-tetrahydrofolate ⇌ homocysteine zwitterion + 5-methyltetrahydrofolate(2-) | intracellular | 2.1.1.13, 2.1.1.14 | USA300HOU_0377 or USA300HOU_0378 | -
Trimethylaminoacetate:L-homosysteine S-methyltransferase | homocysteine zwitterion + betaine ⇌ N,N-dimethylglycine zwitterion + L-methionine zwitterion | intracellular | 2.1.1.5 | USA300HOU_0377 or USA300HOU_0378 | -

Genes: USA300HOU_1271, USA300HOU_1328, USA300HOU_1329, USA300HOU_1273, USA300HOU_1600, USA300HOU_0379, USA300HOU_0377, USA300HOU_0378, USA300HOU_1777, USA300HOU_2123, USA300HOU_0380, USA300HOU_0127, USA300HOU_0507, USA300HOU_0522, USA300HOU_2521, USA300HOU_2522, USA300HOU_0251, USA300HOU_0012